One subsystem of Citrobacter_portucalensis_Metacyc (JunGeng/Microbiota-D3), a genome-scale metabolic model of Citrobacter portucalensis: 5 reactions and 8 genes.

reaction | equation | compartment | EC | gene rule | PMID
2,3-bisphosphoglycerate-independent phosphoglycerate mutase;2,3-bisphosphoglycerate-dependent phosphoglycerate mutase;cofactor-independent phosphoglycerate mutase | 2-phospho-D-glycerate <-> 3-phospho-D-glycerate | system | 5.4.2.12 | gpmB [WP_003019006.1] or WP_057066896.1 | -
phosphoglycerate kinase;3-phosphoglycerate kinase | ATP + 3-phospho-D-glycerate <-> ADP + 3-phospho-D-glyceroyl-phosphate | system | 2.7.2.3 | pgk [WP_003027032.1] | -
enolase;phosphoglycerate enolase;phosphopyruvate hydratase | 2-phospho-D-glycerate <-> phosphoenolpyruvate + H2O | system | 4.2.1.11 | eno [WP_003034129.1] | -
pyruvate kinase | ADP + phosphoenolpyruvate + H+ -> ATP + pyruvate | system | 2.7.1.40 | pykF [WP_003029366.1] or pyk [WP_003034890.1] | -
pyruvate dehydrogenase | CoA + NAD+ + pyruvate -> acetyl-CoA + CO2 + NADH | system | - | lpdA [WP_003829486.1] or WP_079934992.1 | -

Subsystem: 1-butanol autotrophic biosynthesis (engineered)